Gut microbiome atlas model msp_1276: D-Glutamine and D-glutamate metabolism
Organism: Succinatimonas hippei (metagenomic species pangenome msp_1276)
3 reactions.
The model file names no subsystems; reactions are grouped by the subsystem or pathway that their identifiers have in BiGG, VMH, KEGG or MetaCyc, so a group may be only a fragment of its pathway.

1. L-Glutamate racemase, EC 5.1.1.3
   L-Glutamate ⇌ D-Glutamate  (cytosol)

2. UDP-N-acetylmuramoyl-L-alanine:D-glutamate ligase(ADP-forming), EC 6.3.2.9
   ATP + D-Glutamate + UDP-N-acetylmuramoyl-L-alanine → ADP + Phosphate + H+ + UDP-N-acetylmuramoyl-L-alanyl-D-glutamate  (cytosol)

3. UDP-N-acetylmuramate:L-alanine ligase (ADP-forming), EC 6.3.2.8
   ATP + L-Alanine + UDP-MurNAc → ADP + Phosphate + H+ + UDP-N-acetylmuramoyl-L-alanine  (cytosol)